AGORA2 Streptococcus agalactiae CCUG 49087: Propanoate metabolism
Organism: Streptococcus agalactiae CCUG 49087
10 reactions and 18 genes.

1. 2-Hydroxybutyrate:NAD+ Oxidoreductase (2HBO), EC 1.1.1.27
   2-Hydroxybutyrate + NAD+ ⇌ 2-Oxobutanoate + H+ + NADH  (cytosol)
   Genes: QOR44_RS04470 or SAG0079_RS115900 or SAG0079_RS111355 or WP_000197055.1

2. 2-Oxobutanoate formate lyase (OBTFL), EC 2.3.1.54
   2-Oxobutanoate + CoA → Formate + Propanoyl-CoA  (cytosol)
   Genes: SAG0079_RS113945 or SAG0079_RS112610

3. Propanoyl-CoA:acetyl-CoA C-acyltransferase (PPCOACAT)
   choloyl-CoA(4-) + Propanoyl-CoA ⇌ 3alpha,7alpha,12alpha-trihydroxy-24-oxo-5beta-cholestan-26-oyl-CoA(4-) + CoA  (cytosol)
   Genes: WP_000136503.1

4. Phosphate acetyltransferase (PTA2), EC 2.3.1.8
   phosphate + Propanoyl-CoA → CoA + Propanoyl phosphate  (cytosol)
   Genes: WP_032456148.1 or SAG0079_RS112025

5. Propionate kinase (PPAKr), EC 2.7.2.1
   ADP + Propanoyl phosphate ⇌ ATP + Propionate  (cytosol)
   Genes: SAG0079_RS118615 or WP_000047534.1

6. S 2 Methyl 3 oxopropanoyl CoA pyruvate carboxyltransferase (PYRCT)
   (S)-methylmalonyl-CoA(5-) + Pyruvate ⇌ Oxaloacetate + Propanoyl-CoA  (cytosol)
   Genes: WP_001016469.1 or SAG0079_RS111810

7. Malonyl CoA pyruvate carboxytransferase (MALCOAPYRCT)
   Malonyl-CoA + Pyruvate ⇌ Acetyl-CoA + Oxaloacetate  (cytosol)
   Genes: WP_001016469.1 or SAG0079_RS111810

8. Acetoacetyl Coenzyme A:Acetate Coa-Transferase (AACOAT), EC 6.2.1.16
   Acetoacetate + ATP + CoA → Acetoacetyl-CoA + AMP + Diphosphate  (cytosol)
   Genes: unknown gene and (SAG0079_RS116925 or WP_000894041.1)

9. ATP:branched-chain-fatty-acid 1-phosphotransferase (BFAPT)
   ATP + H+ + Isobutyrate, 2-Methylpropanoate ⇌ 2-Methylpropanoyl phosphate + ADP  (cytosol)
   Genes: WP_000869689.1

10. 3-Oxopropanoate:NADP+ oxidoreductase (decarboxylating, CoA-acetylating) (MMSAD5)
   CoA + 3-oxopropanoate + NADP+ ⇌ H+ + Malonyl-CoA + NADPH  (cytosol)
   Genes: SAG0079_RS111845 or WP_000542446.1